RNA degradation in Yarrowia lipolytica
Subsystem of v4.1.2 (Halion1/dFBA-Y.lipo), a genome-scale metabolic model of Yarrowia lipolytica. It holds 3 reactions and 2 genes.

1. enolase, EC 4.2.1.11
   2-phospho-D-glyceric acid <-> H2O + phosphoenolpyruvate  (cytoplasm)
   Genes: YALI0F16819g
   Evidence: PMID 7520111
   Note: Reaction included due to orthology and bidirectional BLAST with S. cerevisiae gene, added by getModelFromHomology

2. phosphofructokinase, EC 2.7.1.11
   ATP + D-fructose 6-phosphate -> ADP + D-fructose 1,6-bisphosphate + H+  (cytoplasm)
   Genes: YALI0D16357g and YALI0D16357g
   Evidence: PMID 3007939
   Note: Reaction included due to bidirectional BLAST with S. cerevisiae gene, added by getModelFromHomology

3. phosphofructokinase (s7p), EC 2.7.1.11
   ATP + sedoheptulose 7-phosphate -> ADP + H+ + sedoheptulose 1,7-bisphosphate  (cytoplasm)
   Genes: YALI0D16357g and YALI0D16357g
   Note: Reaction included due to bidirectional BLAST with S. cerevisiae gene, added by getModelFromHomology

Genes: YALI0F16819g, YALI0D16357g